One subsystem of 888061.5 (emmamglass/ProbioticsAndWomensHealth), a genome-scale metabolic model of Desulfomicrobium orale DSM 12838: 9 reactions and 2 genes.
The model file names no subsystems; reactions are grouped by the subsystem or pathway that their identifiers have in BiGG, VMH, KEGG or MetaCyc, so a group may be only a fragment of its pathway.
Gene identifiers with a prefix, such as xba:C7S18_18470, appear to be sequence matches in KEGG and can belong to other species.

1. 4-carboxymethylenebut-2-en-4-olide lactonohydrolase, EC 3.1.1.45
   trans-4-Carboxymethylenebut-2-en-4-olide + H2O <=> Maleylacetate + H+  (cytosol)
   Genes: xba:C7S18_18470

2. 4-Carboxymethylenebut-2-en-4-olide lactonohydrolase, EC 3.1.1.45
   4-Carboxymethylenebut-2-en-4-olide + H2O <=> H+ + Maleylacetate  (cytosol)
   Genes: xba:C7S18_18470

3. 4-carboxymethylenebut-2-en-4-olide lactonohydrolase, EC 3.1.1.45
   2,5-Dichloro-carboxymethylenebut-2-en-4-olide + H2O => 2,5-Dichloro-4-oxohex-2-enedioate + H+  (cytosol)
   Genes: xba:C7S18_18470

4. 2,3,5-trichlorodienelactone lactonohydrolase, EC 3.1.1.45
   2,3,5-Trichlorodienelactone + H2O => 2,3,5-Trichloromaleylacetate + H+  (cytosol)
   Genes: xba:C7S18_18470

5. Protoanemonin lactonohydrolase, EC 3.1.1.45
   Protoanemonin + H2O <=> cis-Acetylacrylate + H+  (cytosol)
   Genes: xba:C7S18_18470

6. 1,3,4,6-Tetrachloro-1,4-cyclohexadiene chlorohydrolase, EC 3.8.1.5
   1,3,4,6-Tetrachloro-1,4-cyclohexadiene + H2O <=> H+ + Cl- + 2,4,5-Trichloro-2,5-cyclohexadiene-1-ol  (cytosol)
   Genes: dia:Dtpsy_1592

7. LINB2-RXN, EC 3.8.1.5
   2,4,5-Trichloro-2,5-cyclohexadiene-1-ol + H2O <=> Cl- + 2,5-Dichloro-2,5-cyclohexadiene-1,4-diol + H+  (cytosol)
   Genes: dia:Dtpsy_1592

8. beta-hexachlorocyclohexane halidohydrolase, EC 3.8.1.5
   beta-BHC + H2O <=> beta-2,3,4,5,6-Pentachlorocyclohexanol + H+ + Cl-  (cytosol)
   Genes: dia:Dtpsy_1592

9. beta-2,3,4,5,6-Pentachlorocyclohexanol halidohydrolase, EC 3.8.1.5
   H2O + beta-2,3,4,5,6-Pentachlorocyclohexanol <=> beta-2,3,5,6-Tetrachloro-1,4-cyclohexanediol + H+ + Cl-  (cytosol)
   Genes: dia:Dtpsy_1592

Subsystem: Chlorocyclohexane and chlorobenzene degradation